Folate biosynthesis in Leuconostoc carnosum (strain JB16)
Subsystem of Path2Models BMID000000142592, a genome-scale metabolic model of Leuconostoc carnosum (strain JB16). It holds 9 reactions and 3 genes.
The model assigns no subsystems; reactions are grouped by the KEGG pathway of their KEGG reaction, so a group may be only a fragment of its pathway. Arrows are two-way because the pipeline did not curate directions.

1. dihydrofolate:NAD+ oxidoreductase, EC 1.5.1.3
   H(+) + NADH(2-) + folate <-> dihydrofolate(2-) + NAD(+)  (intracellular)
   Genes: C270_04590

2. 5,6,7,8-tetrahydrofolate:NAD+ oxidoreductase, EC 1.5.1.3
   H(+) + NADH(2-) + dihydrofolate(2-) <-> (6S)-5,6,7,8-tetrahydrofolate + NAD(+)  (intracellular)
   Genes: C270_04590

3. 5,6,7,8-tetrahydrofolate:NAD+ oxidoreductase, EC 1.5.1.3
   2 H(+) + 2 NADH(2-) + folate <-> (6S)-5,6,7,8-tetrahydrofolate + 2 NAD(+)  (intracellular)
   Genes: C270_04590

4. 5,6,7,8-tetrahydrofolate:NADP+ oxidoreductase, EC 1.5.1.3
   H(+) + dihydrofolate(2-) + NADPH <-> NADP(+) + (6S)-5,6,7,8-tetrahydrofolate  (intracellular)
   Genes: C270_04590

5. dihydrofolate:NADP+ oxidoreductase, EC 1.5.1.3
   H(+) + NADPH + folate <-> dihydrofolate(2-) + NADP(+)  (intracellular)
   Genes: C270_04590

6. 7,8-dihydropteroate:L-glutamate ligase (ADP-forming), EC 6.3.2.12, 6.3.2.17
   H(+) + dihydrofolate(2-) + ADP + phosphate <-> ATP + L-glutamate + 7,8-dihydropteroate  (intracellular)
   Genes: C270_03385 or C270_06185

7. Tetrahydrofolyl-[Glu](n):L-glutamate gamma-ligase (ADP-forming), EC 6.3.2.17
   Tetrahydrofolyl-[Glu](n) + ATP + L-glutamate <-> Tetrahydrofolyl-[Glu](n) + ADP + phosphate  (intracellular)
   Genes: C270_03385 or C270_06185

8. Tetrahydrofolate:L-glutamate gamma-ligase (ADP-forming), EC 6.3.2.17
   ATP + (6S)-5,6,7,8-tetrahydrofolate + L-glutamate <-> a tetrahydrofolate-glutamate + ADP + phosphate  (intracellular)
   Genes: C270_03385 or C270_06185

9. 5,6,7,8-tetrahydrofolate:NADP+ oxidoreductase, EC 1.5.1.3
   2 H(+) + 2 NADPH + folate <-> 2 NADP(+) + (6S)-5,6,7,8-tetrahydrofolate  (intracellular)
   Genes: C270_04590